One subsystem of Model Exported from COBRA Toolbox (hongzhonglu/yeast_GEM_multi_omics_analysis), a genome-scale metabolic model of Saccharomyces cerevisiae S288C: 5 reactions and 1 gene.

- lignoceric acid (s_2869) ⇌ lignoceric acid (s_1085) in the cytoplasm. lignoceric acid transport, ER membrane-ER, no gene assigned.
- cerotic acid (s_2870) ⇌ cerotic acid (s_0507) in the cytoplasm. cerotic acid transport, ER membrane-ER, no gene assigned.
- ergosterol (s_0667) ⇌ ergosterol (s_3441) in the cytoplasm. ergosterol transport, ER-ER membrane, no gene assigned.
- phosphate (s_1323) → phosphate (s_2966) in the cytoplasm. phosphate transport, ER-ER membrane, no gene assigned.
- cholesterol (s_3787) ⇌ cholesterol (s_3788) in the cytoplasm. Probable ATP-dependent permease, encoded by ADP1. added after new annotation (PR #142)

Subsystem: Transport [erm, er]